Vitamin B6 metabolism in Escherichia coli KTE148
Subsystem of AGORA2 Escherichia coli KTE148, a genome-scale metabolic model of Escherichia coli KTE148, version 2.01. It holds 15 reactions and 22 genes.

- D-Erythrose 4-phosphate + H2O + NAD+ ⇌ 4-Phospho-D-erythronate + 2 H+ + NADH in the cytosol. Erythrose 4-phosphate dehydrogenase (EC 1.2.1.72), encoded by 1169391.3.1517.peg.
- 4-Phospho-D-erythronate + NAD+ ⇌ H+ + NADH + 2-Oxo-3-hydroxy-4-phosphobutanoate in the cytosol. Erythronate 4-phosphate (4per) dehydrogenase (EC 1.1.1.290), encoded by 1169391.3.2546_3.peg or 1169391.3.2997_4.peg.
- L-glutamate + 2-Oxo-3-hydroxy-4-phosphobutanoate ⇌ 2-Oxoglutarate + O-Phospho-4-hydroxy-L-threonine in the cytosol. O-Phospho-4-hydroxy-L-threonine:2-oxoglutarate aminotransferase (EC 2.6.1.52), encoded by 1169391.3.921.peg.
- H2O + O-Phospho-4-hydroxy-L-threonine → 4-Hydroxy-L-threonine + phosphate in the cytosol. 4-Hydroxy-L-threonine synthase (EC 4.2.3.1), encoded by WP_000781082.1 or WK7_RS23830.
- NAD+ + O-Phospho-4-hydroxy-L-threonine ⇌ 2-Amino-3-oxo-4-phosphonooxybutyrate + H+ + NADH in the cytosol. NAD-dependent threonine 4-phosphate dehydrogenase (EC 1.1.1.262), encoded by 1169391.3.104_6.peg or 1169391.3.688_7.peg.
- 2-Amino-3-oxo-4-phosphonooxybutyrate + H+ → 3-Amino-2-oxopropyl phosphate + CO2 in the cytosol. 4-hydroxythreonine-4-phosphate dehydrogenase (EC 1.1.1.262), encoded by WK7_RS20790 or WP_001059579.1 or WK7_RS23585.
- 3-Amino-2-oxopropyl phosphate + 1-deoxy-D-xylulose 5-phosphate → 2 H2O + H+ + Pyridoxine 5-phosphate + phosphate in the cytosol. pyridoxine 5-phosphate synthase (EC 2.6.99.2), encoded by 1169391.3.2761.peg.
- O2 + Pyridoxine 5-phosphate → Hydrogen peroxide + Pyridoxal 5-phosphate in the cytosol. Pyridoxine 5-Phosphate Oxidase (EC 1.4.3.5), encoded by 1169391.3.1737.peg.
- H2O + Pyridoxal 5-phosphate → phosphate + Pyridoxal in the cytosol. Pyridoxal 5-Phosphate Phosphatase (EC 3.1.3.74), encoded by 1169391.3.770_16.peg.
- ATP + Pyridoxal → ADP + H+ + Pyridoxal 5-phosphate in the cytosol. Pyridoxal Kinase (EC 2.7.1.35), encoded by 1169391.3.1735_11.peg or 1169391.3.2634_11.peg.
- NAD+ + Pyridoxine 5-phosphate → H+ + NADH + Pyridoxal 5-phosphate in the cytosol. pyridoxine 5-phosphate oxidase (anaerboic (EC 1.4.3.5), no gene assigned.
- NAD+ + O-Phospho-4-hydroxy-L-threonine ⇌ 3-Amino-2-oxopropyl phosphate + CO2 + NADH in the cytosol. 4-(phosphonooxy)threonine:NAD oxidoreductase, encoded by WK7_RS20790 or WK7_RS23585 or WP_001059579.1.
- ATP + Pyridoxamine → ADP + H+ + Pyridoxamine 5-phosphate in the cytosol. Pyridoxamine Kinase (EC 2.7.1.35), encoded by (WK7_RS15870 or WK7_RS11625 or WP_001296097.1) or (WK7_RS23835 or WP_000241660.1).
- H2O + O2 + Pyridoxamine 5-phosphate → Hydrogen peroxide + Ammonium + Pyridoxal 5-phosphate in the cytosol. Pyridoxamine 5-Phosphate Oxidase (EC 1.4.3.5), encoded by WK7_RS15860.
- ATP + Pyridoxine → ADP + H+ + Pyridoxine 5-phosphate in the cytosol. Pyridoxine Kinase (EC 2.7.1.35), encoded by (WK7_RS11625 or WK7_RS15870 or WP_001296097.1) or (WK7_RS23835 or WP_000241660.1).